Glutamate metabolism in an organism or community that the file does not name
Subsystem of SRR9220139.asm1 (Gibbons-Lab/2021_microbiome_course_data), a genome-scale metabolic model of an organism or community that the file does not name. It holds 9 reactions and 20 genes.
The model file names no subsystems; reactions are grouped by the subsystem or pathway that their identifiers have in BiGG, VMH, KEGG or MetaCyc, so a group may be only a fragment of its pathway.

reaction | equation | compartment | EC | gene rule | PMID
Glutaminase | L-Glutamine + H2O → L-Glutamate + Ammonium | periplasm | 1.4.1.13, 1.4.7.1, 3.5.1.2, 3.5.1.38, 4.3.3.6, 6.3.4.2, 6.3.5.2, 6.3.5.4, 6.3.5.5 | k141_118_75 or k141_87_13 | -
UDP N acetylglucosamine diphosphorylase | N-Acetyl-D-glucosamine 1-phosphate + H+ + UTP ⇌ Diphosphate + UDP-N-acetyl-D-galactosamine | cytosol | 2.7.7.23 | k141_20_17 | -
Glutamine synthetase | ATP + L-Glutamate + Ammonium → ADP + L-Glutamine + H+ + Phosphate | cytosol | 6.3.1.2 | k141_189_29 or k141_224_48 | -
Glutaminase | L-Glutamine + H2O → L-Glutamate + Ammonium | cytosol | 1.4.1.13, 1.4.7.1, 3.5.1.2, 3.5.1.38, 4.3.3.6, 6.3.4.2, 6.3.5.2, 6.3.5.4, 6.3.5.5 | k141_108_15 or k141_118_120 or k141_120_51 or k141_120_9 or k141_210_32 or k141_263_78 or k141_263_79 or k141_87_13 | -
Glutamate Decarboxylase | L-Glutamate + H+ → 4-Aminobutanoate + CO2 | cytosol | 4.1.1.15 | k141_175_1 or k141_87_32 | -
Glutamate dehydrogenase  NAD | L-Glutamate + H2O + Nicotinamide adenine dinucleotide ⇌ 2-Oxoglutarate + H+ + Nicotinamide adenine dinucleotide - reduced + Ammonium | cytosol | 1.4.1.2, 1.4.1.3, 1.4.1.4 | k141_118_70 | -
Glutamate dehydrogenase (NADP) | L-Glutamate + H2O + Nicotinamide adenine dinucleotide phosphate ⇌ 2-Oxoglutarate + H+ + Nicotinamide adenine dinucleotide phosphate - reduced + Ammonium | cytosol | 1.4.1.13, 1.4.1.3, 1.4.1.4 | k141_118_70 or (k141_88_10 and k141_88_11) | -
Glutamate synthase  NADH2 | 2-Oxoglutarate + L-Glutamine + H+ + Nicotinamide adenine dinucleotide - reduced → 2 L-Glutamate + Nicotinamide adenine dinucleotide | cytosol | 1.4.1.14 | k141_120_9 or k141_262_60 or k141_88_11 or (k141_88_10 and k141_88_11) or (k141_218_28 and k141_48_52 and k141_88_11) | -
Glutamate synthase (NADPH) | 2-Oxoglutarate + L-Glutamine + H+ + Nicotinamide adenine dinucleotide phosphate - reduced → 2 L-Glutamate + Nicotinamide adenine dinucleotide phosphate | cytosol | 1.4.1.13 | k141_120_9 or k141_262_60 or k141_88_10 or k141_88_11 or (k141_88_10 and k141_88_11) | -

Genes: k141_189_29, k141_224_48, k141_175_1, k141_87_32, k141_118_70, k141_88_10, k141_88_11, k141_108_15, k141_118_120, k141_120_51, k141_120_9, k141_210_32, k141_263_78, k141_263_79, k141_87_13, k141_118_75, k141_262_60, k141_218_28, k141_48_52, k141_20_17